bin26.fa_assembly.RAST.mdl (vicru93/Community-scale-metabolic-modelling-in-AD): Transport, Outer Membrane Porin
Organism: an organism or community that the file does not name
3 reactions.
The model file names no subsystems; reactions are grouped by the subsystem or pathway that their identifiers have in BiGG, VMH, KEGG or MetaCyc, so a group may be only a fragment of its pathway.

1. acetaldehyde transport via diffusion (extracellular to periplasm) (rxn08032_c0)
   Acetaldehyde [cytosol] <=> Acetaldehyde [extracellular space]

2. nitrious oxide transport via diffusion (extracellular to periplasm) (rxn08966_c0)
   Nitrous oxide [cytosol] <=> Nitrous oxide [extracellular space]

3. sulfite transport via diffusion (extracellular to periplasm) (rxn09260_c0)
   Sulfite [cytosol] <=> Sulfite [extracellular space]